AGORA2 Staphylococcus aureus M0780: Glutathione metabolism
Organism: Staphylococcus aureus M0780
6 reactions and 4 genes.

- L-3-Cyanoalanine + L-glutamate + H+ <=> gamma-Glutamyl-beta-cyanoalanine + H2O in the cytosol. (5-Glutamyl)-peptide:amino-acid 5-glutamyltransferase (EC 2.3.2.2), encoded by U3G_RS04825. MetaNetX MNXR74185.
- L-3-Cyanoalanine + L-glutamate + 2 H+ => gamma-Glutamyl-3-aminopropiononitrile + CO2 + H2O in the cytosol. (5-Glutamyl)-peptide:amino-acid 5-glutamyltransferase (EC 2.3.2.2), encoded by U3G_RS04825. MetaNetX MNXR79647.
- L-cysteinylglycine + H2O => L-cysteine + Glycine in the cytosol. Alanyl Aminopeptidase (Cys-Gly) (EC 3.4.11.1, 3.4.11.2, 3.4.11.23, 3.4.13.-, 3.4.13.18), encoded by U3G_RS13260 or U3G_RS08135 or U3G_RS11015. Rhea 28786; KEGG R00899; MetaNetX MNXR95828.
- ATP + L-cysteine + L-glutamate => ADP + gamma-L-Glutamyl-L-cysteine + H+ + phosphate in the cytosol. Gamma-Glutamylcysteine Synthetase (EC 6.3.2.2), no gene assigned. Rhea 13288; KEGG R00894; MetaNetX MNXR100074.
- ATP + gamma-L-Glutamyl-L-cysteine + Glycine => ADP + Reduced glutathione + H+ + phosphate in the cytosol. Glutathione Synthetase (EC 6.3.2.3), no gene assigned. Rhea 13560; KEGG R00497; MetaNetX MNXR100450.
- L-cysteinylglycine + L-glutamate => Reduced glutathione + H2O in the cytosol. Gamma-glutamyltransferase (EC 2.3.2.2), encoded by U3G_RS04825. MetaNetX MNXR31648.

Genes: U3G_RS04825, U3G_RS13260, U3G_RS08135, U3G_RS11015